One subsystem of Path2Models BMID000000141782, a genome-scale metabolic model of Methanoculleus marisnigri (strain ATCC 35101 / DSM 1498 / JR1): 27 reactions and 47 genes.
The model assigns no subsystems; reactions are grouped by the KEGG pathway of their KEGG reaction, so a group may be only a fragment of its pathway. Arrows are two-way because the pipeline did not curate directions.

reaction | equation | compartment | EC | gene rule | PMID
L-Aspartate:tRNA(Asp) ligase (AMP-forming) | ATP + L-aspartate(1-) + tRNA(Asp) ⇌ diphosphate(3-) + AMP + L-aspartyl-tRNA(Asn) | intracellular | 6.1.1.12, 6.1.1.23 | aspS [Memar_2151] or MetaCyc_GH7L_2202_MONOMER | -
Asp-tRNA(Asn):L-glutamine amido-ligase (ADP-forming) | H2O + ATP + L-glutamine zwitterion + L-aspartyl-tRNA(Asn) ⇌ 2 H(+) + ADP + L-glutamate + Asn-tRNA(Asn) + phosphate | intracellular | 6.3.5.6 | gatB [Memar_0771] or gatA [Memar_0772] or gatC [Memar_0773] or MetaCyc_GH7L_788_MONOMER or MetaCyc_GH7L_869_MONOMER or MetaCyc_GH7L_870_MONOMER | -
L-Asparagine:tRNA(Asn) ligase (AMP-forming) | H(+) + diphosphate(3-) + AMP + Asn-tRNA(Asn) ⇌ L-asparagine zwitterion + ATP + tRNA(Asn) | intracellular | 6.1.1.22 | - | -
L-Aspartate:tRNAAsp ligase (AMP-forming) | ATP + L-aspartate(1-) + tRNA(Asn) ⇌ diphosphate(3-) + AMP + L-aspartyl-tRNA(Asn) | intracellular | 6.1.1.-, 6.1.1.23 | MetaCyc_GH7L_2202_MONOMER | -
L-glutamate:tRNA(Glu) ligase (AMP-forming) | ATP + L-glutamate + tRNA(Glu) ⇌ diphosphate(3-) + AMP + L-glutamyl-tRNA(Glu) | intracellular | 6.1.1.17, 6.1.1.24 | MEMAR_RS08920 [Memar_1817] or MetaCyc_GH7L_1856_MONOMER | -
Glu-tRNA(Gln):L-glutamine amido-ligase(ADP-forming) | H2O + ATP + L-glutamine zwitterion + L-glutamyl-tRNA(Glu) ⇌ 2 H(+) + ADP + L-glutamate + Gln-tRNA(Gln) + phosphate | intracellular | 6.3.5.7 | gatB [Memar_0771] or gatA [Memar_0772] or gatC [Memar_0773] or gatD [Memar_0853] or gatE [Memar_0854] or MetaCyc_GH7L_786_MONOMER or MetaCyc_GH7L_788_MONOMER or MetaCyc_GH7L_869_MONOMER or MetaCyc_GH7L_870_MONOMER | -
L-Glutamine:tRNA(Gln) ligase (AMP-forming) | H(+) + diphosphate(3-) + AMP + Gln-tRNA(Gln) ⇌ ATP + L-glutamine zwitterion + tRNA(Gln) | intracellular | 6.1.1.18 | - | -
L-Glutamate:tRNA(Gln) ligase (AMP-forming) | H(+) + ATP + tRNA(Gln) + L-glutamate ⇌ diphosphate(3-) + AMP + L-glutamyl-tRNA(Glu) | intracellular | 6.1.1.24 | - | -
L-Isoleucine:tRNA(Ile) ligase (AMP-forming) | H(+) + diphosphate(3-) + AMP + L-isoleucyl-tRNA(Ile) ⇌ L-isoleucine zwitterion + ATP + tRNA(Ile) | intracellular | 6.1.1.5 | ileS [Memar_0403] or MetaCyc_GH7L_409_MONOMER | -
L-Histidine:tRNA(His) ligase (AMP-forming) | H(+) + diphosphate(3-) + AMP + L-histidyl-tRNA(His) ⇌ L-histidine zwitterion + ATP + tRNA(His) | intracellular | 6.1.1.21 | hisS [Memar_1585] or MetaCyc_GH7L_1614_MONOMER | -
L-Phenylalanine:tRNA(Ala) ligase (AMP-forming) | H(+) + diphosphate(3-) + AMP + L-phenylalanyl-tRNA(Phe) ⇌ ATP + tRNA(Phe) + L-phenylalanine | intracellular | 6.1.1.20 | pheS [Memar_0643] or pheT [Memar_0644] or MetaCyc_GH7L_656_MONOMER or MetaCyc_GH7L_657_MONOMER | -
L-Arginine:tRNA(Arg) ligase (AMP-forming) | 2 H(+) + diphosphate(3-) + AMP + Arg-tRNA(Arg) ⇌ ATP + L-argininium(1+) + tRNA(Arg) | intracellular | 6.1.1.19 | argS [Memar_2213] or MetaCyc_GH7L_2264_MONOMER | -
glycine:tRNA(Gly) ligase (AMP-forming) | H(+) + diphosphate(3-) + AMP + glycyl-tRNA(Gly) ⇌ glycine + ATP + tRNA(Gly) | intracellular | 6.1.1.14 | glyS [Memar_1419] or MetaCyc_GH7L_1445_MONOMER | -
L-Serine:tRNA(Ser) ligase (AMP-forming) | H(+) + diphosphate(3-) + AMP + L-seryl-tRNA(Ser) ⇌ ATP + L-serine + tRNA(Ser) | intracellular | 6.1.1.11 | serS [Memar_0811] or MetaCyc_GH7L_827_MONOMER | -
L-serine:tRNASec ligase (AMP-forming) | H(+) + ATP + L-serine + tRNA(Sec) ⇌ diphosphate(3-) + AMP + L-seryl-tRNA(Sec) | intracellular | 6.1.1.11 | serS [Memar_0811] or MetaCyc_GH7L_827_MONOMER | -
L-Methionine:tRNAMet ligase (AMP-forming) | H(+) + diphosphate(3-) + AMP + Met-tRNA(Met) ⇌ ATP + L-methionine zwitterion + tRNA(Met) | intracellular | 6.1.1.10 | metG [Memar_2013] or MetaCyc_GH7L_2059_MONOMER | -
L-Valine:tRNAVal ligase (AMP-forming) | H(+) + diphosphate(3-) + AMP + L-valyl-tRNA(Val) ⇌ L-valine zwitterion + ATP + tRNA(Val) | intracellular | 6.1.1.9 | MEMAR_RS07700 [Memar_1572] or MetaCyc_GH7L_1601_MONOMER | -
L-Alanine:tRNA(Ala) ligase (AMP-forming) | H(+) + diphosphate(3-) + AMP + Ala-tRNA(Ala) ⇌ ATP + L-alanine zwitterion + tRNA(Ala) | intracellular | 6.1.1.7 | alaS [Memar_1513] or MetaCyc_GH7L_1541_MONOMER | -
L-Lysine:tRNALys ligase (AMP-forming) | H(+) + ATP + L-lysinium(1+) + MNXM95609 ⇌ diphosphate(3-) + AMP + L-lysyl-tRNA(Lys) | intracellular | 6.1.1.6 | lysS [Memar_2341] or MetaCyc_GH7L_2394_MONOMER | -
L-Leucine:tRNA(Leu) ligase (AMP-forming) | H(+) + diphosphate(3-) + AMP + Leu-tRNA(Leu) ⇌ L-leucine zwitterion + ATP + tRNA(Leu) | intracellular | 6.1.1.4 | leuS [Memar_2008] or MetaCyc_GH7L_2053_MONOMER | -
L-Threonine:tRNA(Thr) ligase (AMP-forming) | H(+) + diphosphate(3-) + AMP + L-threonyl-tRNA(Thr) ⇌ L-threonine zwitterion + ATP + tRNA(Thr) | intracellular | 6.1.1.3 | MEMAR_RS03745 [Memar_0766] or MetaCyc_GH7L_781_MONOMER | -
L-Tryptophan -tRNA(Trp) ligase (AMP-forming) | H(+) + diphosphate(3-) + AMP + L-tryptophyl-tRNA(Trp) ⇌ ATP + tRNA(Trp) + L-tryptophan zwitterion | intracellular | 6.1.1.2 | MEMAR_RS03150 [Memar_0642] or MetaCyc_GH7L_655_MONOMER | -
L-Tyrosine:tRNA(Tyr) ligase (AMP-forming) | H(+) + diphosphate(3-) + AMP + L-tyrosyl-tRNA(Tyr) ⇌ ATP + L-tyrosine zwitterion + tRNA(Tyr) | intracellular | 6.1.1.1 | MEMAR_RS12330 [Memar_2498] or MetaCyc_GH7L_2552_MONOMER | -
L-proline:tRNA(Pro) ligase (AMP-forming) | H(+) + diphosphate(3-) + AMP + L-prolyl-tRNA(Pro) ⇌ L-proline + ATP + tRNA(Pro) | intracellular | 6.1.1.15 | proS [Memar_2042] or MetaCyc_GH7L_2090_MONOMER | -
O-phospho-L-serine:tRNA(Cys) ligase (AMP-forming) | ATP + O-phospho-L-serine + tRNA(Cys) ⇌ diphosphate(3-) + AMP + O-Phosphoseryl-tRNA(Cys) | intracellular | 6.1.1.27 | sepS [Memar_2215] | -
O-phospho-L-seryl-tRNACys:hydrogen sulfide 2-aminopropanoate transferase | hydrogen sulfide + O-Phosphoseryl-tRNA(Cys) ⇌ phosphate + L-cysteinyl-tRNA(Cys) | intracellular | 2.5.1.73 | pscS [Memar_1614] | -
L-Cysteine:tRNA(Cys) ligase (AMP-forming) | H(+) + ATP + L-cysteine zwitterion + tRNA(Cys) ⇌ diphosphate(3-) + AMP + L-cysteinyl-tRNA(Cys) | intracellular | 6.1.1.16 | - | -

Subsystem: Aminoacyl-tRNA biosynthesis